Pathway: Folate biosynthesis - Salmonella enterica subsp. enterica serovar Typhimurium T000240
KEGG pathway sem00790
Organism: Salmonella enterica subsp. enterica serovar Typhimurium T000240 (Prokaryotes > Bacteria > Enterobacteria > Salmonella)
The steps and any description are KEGG's general ones. This genome's genes are matched to them by orthology.
Class: Metabolism > Metabolism of cofactors and vitamins

Tetrahydrofolate biosynthesis, GTP => THF (module M00126, complete in this genome):
Step 1: GTP => Formamidopyrimidine nucleoside triphosphate. GTP + H2O <=> Formamidopyrimidine nucleoside triphosphate (R00428, EC 3.5.4.16). Catalysed by GTP cyclohydrolase IA: folE (STMDT12_C22140).
Step 2: Formamidopyrimidine nucleoside triphosphate => 2,5-Diaminopyrimidine nucleoside triphosphate. Formamidopyrimidine nucleoside triphosphate + H2O <=> 2,5-Diaminopyrimidine nucleoside triphosphate + Formate (R05046, EC 3.5.4.16). Catalysed by GTP cyclohydrolase IA: folE.
Step 3: 2,5-Diaminopyrimidine nucleoside triphosphate <=> 2,5-Diamino-6-(5'-triphosphoryl-3',4'-trihydroxy-2'-oxopentyl)-amino-4-oxopyrimidine (R05048, EC 3.5.4.16). Catalysed by GTP cyclohydrolase IA: folE.
Step 4: 2,5-Diamino-6-(5'-triphosphoryl-3',4'-trihydroxy-2'-oxopentyl)-amino-4-oxopyrimidine => 7,8-Dihydroneopterin 3'-triphosphate. 7,8-Dihydroneopterin 3'-triphosphate + H2O <=> 2,5-Diamino-6-(5'-triphosphoryl-3',4'-trihydroxy-2'-oxopentyl)-amino-4-oxopyrimidine (R04639, EC 3.5.4.16). Catalysed by GTP cyclohydrolase IA: folE.
Step 5: 7,8-Dihydroneopterin 3'-triphosphate => Dihydroneopterin phosphate. 7,8-Dihydroneopterin 3'-triphosphate + H2O <=> Dihydroneopterin phosphate + Diphosphate (R04638, EC 3.6.1.67). Catalysed by dihydroneopterin triphosphate diphosphatase: ntpA (STMDT12_C19250).
Step 6: Dihydroneopterin phosphate => 7,8-Dihydroneopterin. Reaction R04621. No gene is listed for this step.
Step 7: 7,8-Dihydroneopterin => 6-(Hydroxymethyl)-7,8-dihydropterin. 7,8-Dihydroneopterin <=> Glycolaldehyde + 6-(Hydroxymethyl)-7,8-dihydropterin (R03504, EC 4.1.2.25). Catalysed by 7,8-dihydroneopterin aldolase/epimerase/oxygenase: folB (STMDT12_C32640).
Step 8: 6-(Hydroxymethyl)-7,8-dihydropterin => 6-Hydroxymethyl-7,8-dihydropterin diphosphate. ATP + 6-(Hydroxymethyl)-7,8-dihydropterin <=> AMP + 6-Hydroxymethyl-7,8-dihydropterin diphosphate (R03503, EC 2.7.6.3). Catalysed by 2-amino-4-hydroxy-6-hydroxymethyldihydropteridine diphosphokinase: STMDT12_C01840.
Step 9: From the product of step 7: 6-(Hydroxymethyl)-7,8-dihydropterin => Dihydropteroate. 6-(Hydroxymethyl)-7,8-dihydropterin + 4-Aminobenzoate <=> Dihydropteroate + H2O (R03066, EC 2.5.1.15). Catalysed by dihydropteroate synthase: folP (STMDT12_C33500); dihydropteroate synthase type 2: STMDT12_S00050; dihydropteroate synthase type 1: STMDT12_C39260, STMDT12_L00620.
Step 10: From the product of step 8: 6-Hydroxymethyl-7,8-dihydropterin diphosphate => Dihydropteroate. 6-Hydroxymethyl-7,8-dihydropterin diphosphate + 4-Aminobenzoate <=> Diphosphate + Dihydropteroate (R03067, EC 2.5.1.15). Catalysed by dihydropteroate synthase: folP; dihydropteroate synthase type 2: STMDT12_S00050; dihydropteroate synthase type 1: STMDT12_C39260, STMDT12_L00620.
Step 11: Dihydropteroate => Dihydrofolate. ATP + Dihydropteroate + L-Glutamate <=> ADP + Orthophosphate + Dihydrofolate (R02237, EC 6.3.2.12, 6.3.2.17). Catalysed by dihydrofolate synthase / folylpolyglutamate synthase: STMDT12_C23870.
Step 12: Dihydrofolate <=> Tetrahydrofolate. Tetrahydrofolate + NAD+ <=> Dihydrofolate + NADH + H+ (R00936, EC 1.5.1.3). Catalysed by dihydrofolate reductase: folA (STMDT12_C00880); dihydrofolate reductase (trimethoprim resistance protein): STMDT12_L00660. Alternatively: Tetrahydrofolate + NADP+ <=> Dihydrofolate + NADPH + H+ (R00939, EC 1.5.1.3). Catalysed by dihydrofolate reductase: folA; dihydrofolate reductase (trimethoprim resistance protein): STMDT12_L00660.

PreQ1 biosynthesis, GTP => 7-Aminomethyl-7-deazaguanine (module M00988, complete in this genome):
Step 1: GTP => Formamidopyrimidine nucleoside triphosphate. Reaction R00428 (folE), as in step 1 of module M00126.
Step 2: Formamidopyrimidine nucleoside triphosphate => 2,5-Diaminopyrimidine nucleoside triphosphate. Reaction R05046 (folE), as in step 2 of module M00126.
Step 3: 2,5-Diaminopyrimidine nucleoside triphosphate => 2,5-Diamino-6-(5'-triphosphoryl-3',4'-trihydroxy-2'-oxopentyl)-amino-4-oxopyrimidine. Reaction R05048 (folE), as in step 3 of module M00126.
Step 4: 2,5-Diamino-6-(5'-triphosphoryl-3',4'-trihydroxy-2'-oxopentyl)-amino-4-oxopyrimidine => 7,8-Dihydroneopterin 3'-triphosphate. Reaction R04639 (folE), as in step 4 of module M00126.
Step 5: 7,8-Dihydroneopterin 3'-triphosphate => 6-Carboxy-5,6,7,8-tetrahydropterin. 7,8-Dihydroneopterin 3'-triphosphate + H2O <=> 6-Carboxy-5,6,7,8-tetrahydropterin + Acetaldehyde + Triphosphate (R09959, EC 4.1.2.50). Catalysed by 6-pyruvoyltetrahydropterin/6-carboxytetrahydropterin synthase: STMDT12_C29990.
Step 6: 6-Carboxy-5,6,7,8-tetrahydropterin => 7-Carboxy-7-carbaguanine. 6-Carboxy-5,6,7,8-tetrahydropterin <=> 7-Carboxy-7-carbaguanine + Ammonia (R10002, EC 4.3.99.3). Catalysed by 7-carboxy-7-deazaguanine synthase: STMDT12_C30030.
Step 7: 7-Carboxy-7-carbaguanine => 7-Cyano-7-carbaguanine. 2 ATP + Ammonia + 7-Carboxy-7-carbaguanine <=> 2 AMP + 2 Diphosphate + 7-Cyano-7-carbaguanine (R09978, EC 6.3.4.20). Catalysed by 7-cyano-7-deazaguanine synthase: STMDT12_C05190.
Step 8: 7-Cyano-7-carbaguanine => 7-Aminomethyl-7-carbaguanine. 7-Aminomethyl-7-carbaguanine + 2 NADP+ <=> 7-Cyano-7-carbaguanine + 2 NADPH + 2 H+ (R07605, EC 1.7.1.13). Catalysed by 7-cyano-7-deazaguanine reductase: queF (STMDT12_C30200).

Molybdenum cofactor biosynthesis, GTP => molybdenum cofactor (module M00880, complete in this genome):
Step 1: GTP => (8S)-3',8-Cyclo-7,8-dihydroguanosine 5'-triphosphate. GTP + S-Adenosyl-L-methionine + Reduced acceptor <=> (8S)-3',8-Cyclo-7,8-dihydroguanosine 5'-triphosphate + 5'-Deoxyadenosine + L-Methionine + Acceptor (R09394, EC 4.1.99.22). Catalysed by GTP 3',8-cyclase: moaA (STMDT12_C08550).
Step 2: (8S)-3',8-Cyclo-7,8-dihydroguanosine 5'-triphosphate => Precursor Z. (8S)-3',8-Cyclo-7,8-dihydroguanosine 5'-triphosphate + H2O <=> Precursor Z + Diphosphate (R11372, EC 4.6.1.17). Catalysed by cyclic pyranopterin monophosphate synthase: moaC (STMDT12_C08570).
Step 3: Precursor Z => Molybdopterin. Precursor Z + 2 Thiocarboxy-[sulfur-carrier protein] <=> Molybdopterin + 2 Sulfur-carrier protein (R09395, EC 2.8.1.12). Catalysed by molybdopterin synthase catalytic subunit: moaE (STMDT12_C08590).
Step 4: Molybdopterin => Adenylated molybdopterin. ATP + Molybdopterin <=> Diphosphate + Adenylated molybdopterin (R09726, EC 2.7.7.75). Catalysed by molybdopterin adenylyltransferase: STMDT12_C08560; molybdopterin adenylyltransferase: mogA (STMDT12_C00070).
Step 5: Adenylated molybdopterin => Molybdoenzyme molybdenum cofactor. Adenylated molybdopterin + Molybdate <=> Molybdoenzyme molybdenum cofactor + AMP + H2O (R09735, EC 2.10.1.1). Catalysed by molybdopterin molybdotransferase: STMDT12_C09010.

Further reactions:
GTP => 2,5-Diamino-6-(5-phospho-D-ribosylamino)pyrimidin-4(3H)-one. GTP + 4 H2O <=> Formate + 2,5-Diamino-6-(5-phospho-D-ribosylamino)pyrimidin-4(3H)-one + 2 Orthophosphate (R00425, EC 3.5.4.25). Catalysed by GTP cyclohydrolase II: ribA (STMDT12_C17330).
7,8-Dihydroneopterin 3'-triphosphate => 6-Pyruvoyltetrahydropterin. 7,8-Dihydroneopterin 3'-triphosphate <=> 6-Pyruvoyltetrahydropterin + Triphosphate (R04286, EC 4.2.3.12). Catalysed by 6-pyruvoyltetrahydropterin/6-carboxytetrahydropterin synthase: STMDT12_C29990.
7,8-Dihydroneopterin => 7,8-Dihydroxanthopterin. 7,8-Dihydroneopterin + Oxygen <=> 7,8-Dihydroxanthopterin + Formate + Glycolaldehyde (R11037, EC 1.13.11.81). Catalysed by 7,8-dihydroneopterin aldolase/epimerase/oxygenase: folB.
7,8-Dihydroneopterin <=> 7,8-Dihydromonapterin (R11073, EC 5.1.99.8). Catalysed by 7,8-dihydroneopterin aldolase/epimerase/oxygenase: folB.
4-(beta-D-Ribofuranosyl)aniline 5'-phosphate + 6-Hydroxymethyl-7,8-dihydropterin diphosphate => N-[(7,8-Dihydropterin-6-yl)methyl]-4-(beta-D-ribofuranosyl)aniline 5'-phosphate. 6-Hydroxymethyl-7,8-dihydropterin diphosphate + 4-(beta-D-Ribofuranosyl)aniline 5'-phosphate <=> N-[(7,8-Dihydropterin-6-yl)methyl]-4-(beta-D-ribofuranosyl)aniline 5'-phosphate + Diphosphate (R10339, EC 2.5.1.105). Catalysed by 7,8-dihydropterin-6-yl-methyl-4-(beta-D-ribofuranosyl)aminobenzene 5'-phosphate synthase: STMDT12_C30000.
Dihydrofolate <=> Folate. Dihydrofolate + NAD+ <=> Folate + NADH + H+ (R02235, EC 1.5.1.3). Catalysed by dihydrofolate reductase: folA; dihydrofolate reductase (trimethoprim resistance protein): STMDT12_L00660.
Folate => Tetrahydrofolate. Tetrahydrofolate + 2 NAD+ <=> Folate + 2 NADH + 2 H+ (R00937, EC 1.5.1.3). Catalysed by dihydrofolate reductase: folA; dihydrofolate reductase (trimethoprim resistance protein): STMDT12_L00660.
Tetrahydrofolate <=> THF-L-glutamate. ATP + Tetrahydrofolate + L-Glutamate <=> ADP + Orthophosphate + THF-L-glutamate (R00942, EC 6.3.2.17). Catalysed by dihydrofolate synthase / folylpolyglutamate synthase: STMDT12_C23870.
Folate => Tetrahydrofolate. Tetrahydrofolate + 2 NADP+ <=> Folate + 2 NADPH + 2 H+ (R00940, EC 1.5.1.3). Catalysed by dihydrofolate reductase: folA; dihydrofolate reductase (trimethoprim resistance protein): STMDT12_L00660.
Dihydrofolate <=> Folate. Dihydrofolate + NADP+ <=> Folate + NADPH + H+ (R02236, EC 1.5.1.3). Catalysed by dihydrofolate reductase: folA; dihydrofolate reductase (trimethoprim resistance protein): STMDT12_L00660.
7,8-Dihydrobiopterin => Tetrahydrobiopterin. Tetrahydrobiopterin + NADP+ <=> 7,8-Dihydrobiopterin + NADPH + H+ (R11765, EC 1.5.1.3). Catalysed by dihydrofolate reductase: folA.
Molybdoenzyme molybdenum cofactor => Guanylyl molybdenum cofactor. Molybdoenzyme molybdenum cofactor + GTP <=> Guanylyl molybdenum cofactor + Diphosphate (R11581, EC 2.7.7.77). Catalysed by molybdenum cofactor guanylyltransferase: mobA (STMDT12_C41390).
Chorismate => 4-Amino-4-deoxychorismate. Chorismate + L-Glutamine <=> 4-Amino-4-deoxychorismate + L-Glutamate (R01716, EC 2.6.1.85). Catalysed by para-aminobenzoate synthetase component II: STMDT12_C35240; para-aminobenzoate synthetase component I: STMDT12_C18450.
4-Amino-4-deoxychorismate => 4-Aminobenzoate. 4-Amino-4-deoxychorismate <=> 4-Aminobenzoate + Pyruvate (R05553, EC 4.1.3.38). Catalysed by 4-amino-4-deoxychorismate lyase: STMDT12_C12170.
THF-polyglutamate <=> THF-polyglutamate. ATP + THF-polyglutamate(n) + L-Glutamate <=> ADP + Orthophosphate + THF-polyglutamate(n+1) (R04241, EC 6.3.2.17). Catalysed by dihydrofolate synthase / folylpolyglutamate synthase: STMDT12_C23870.

Modules complete in this genome:
Tetrahydrofolate biosynthesis, GTP => THF (M00126)
Molybdenum cofactor biosynthesis, GTP => molybdenum cofactor (M00880)
PreQ1 biosynthesis, GTP => 7-Aminomethyl-7-deazaguanine (M00988)
